A KEGG organism pathway
Organism: Prochlorococcus marinus MIT 9301 (Prokaryotes > Bacteria > Cyanobacteriota > Prochlorococcus)
Projected from a reference pathway through KEGG orthologs, so not all of it need apply to this organism.

## Reactions
* Hexadecanoic acid <=> Palmitoyl-CoA. ATP + Hexadecanoic acid + CoA <=> AMP + Palmitoyl-CoA + Diphosphate (R01280, EC 6.2.1.3). Catalysed by long-chain-fatty-acid---CoA ligase: fadD (P9301_04221).
* Aldehyde <=> Fatty acid. Aldehyde + NAD+ + H2O <=> Fatty acid + NADH + H+ (R00631, EC 1.2.1.3). Catalysed by aldehyde dehydrogenase (NAD+): P9301_03581.

This pathway is Fatty acid degradation - Prochlorococcus marinus MIT 9301.
KEGG pathway pmg00071
Class: Metabolism > Lipid metabolism

## Modules complete in this genome
* beta-Oxidation, acyl-CoA synthesis (M00086)
